1263761.3 (emmamglass/PATHGENN): One carbon pool by folate
Organism: Mycoplasmoides pneumoniae 39443
11 reactions and 6 genes.
The model file names no subsystems; reactions are grouped by the subsystem or pathway that their identifiers have in BiGG, VMH, KEGG or MetaCyc, so a group may be only a fragment of its pathway.
The model names genes by KEGG entries, such as mpn:MPN348. These are probably homologs, not this organism's own genes.

1. 5-Formyltetrahydrofolate Cyclo-Ligase, EC 6.3.3.2
   5-Formyltetrahydrofolate + ATP → Phosphate + 5-10-Methenyltetrahydrofolate + ADP  (cytosol)
   Genes: mpn:MPN348

2. Methenyltetrahydrofolate Cyclohydrolase, EC 3.5.4.9
   H+ + 10-Formyltetrahydrofolate ⇌ H2O + 5-10-Methenyltetrahydrofolate  (cytosol)
   Genes: mpm:MPNA0170

3. Methylenetetrahydrofolate Dehydrogenase (Nadp+), EC 1.5.1.5
   NADPH + 5-10-Methenyltetrahydrofolate ⇌ NADP + 5-10-Methylenetetrahydrofolate  (cytosol)
   Genes: mpm:MPNA0170

4. N2-Formyl-N1-(5-phospho-D-ribosyl)glycinamide formyltransferase, EC 2.1.2.2
   GAR + H2O + 5-10-Methenyltetrahydrofolate → 2 H+ + Tetrahydrofolate + N-Formyl-GAR  (cytosol)

5. 10-Formyltetrahydrofolate:L-methionyl-tRNA N-formyltransferase, EC 2.1.2.9
   10-Formyltetrahydrofolate + L-Methionyl-tRNA ⇌ N-Formylmethionyl-tRNA + H+ + Tetrahydrofolate  (cytosol)
   Genes: mpm:MPNA5430 or thef:E1B22_08265

6. 5,6,7,8-Tetrahydrofolate:Nadp+ Oxidoreductase, EC 1.5.1.3
   2 NADPH + Folate + 2 H+ ⇌ 2 NADP + Tetrahydrofolate  (cytosol)
   Genes: mpn:MPN321 or miw:EER00_00670

7. 5,6,7,8-tetrahydrofolate:NADP+ oxidoreductase, EC 1.5.1.3
   NADP + Tetrahydrofolate ⇌ NADPH + H+ + Dihydrofolate  (cytosol)
   Genes: mpn:MPN321 or miw:EER00_00670

8. Dihydrofolate:NAD+ oxidoreductase, EC 1.5.1.3
   Dihydrofolate + NAD ⇌ NADH + H+ + Folate  (cytosol)
   Genes: mpn:MPN321 or miw:EER00_00670

9. 5,6,7,8-Tetrahydrofolate:NAD+ oxidoreductase, EC 1.5.1.3
   2 NAD + Tetrahydrofolate ⇌ 2 NADH + 2 H+ + Folate  (cytosol)
   Genes: mpn:MPN321 or miw:EER00_00670

10. Dihydrofolate:NADP+ oxidoreductase, EC 1.5.1.3
   NADP + Dihydrofolate ⇌ NADPH + H+ + Folate  (cytosol)
   Genes: mpn:MPN321 or miw:EER00_00670

11. 5,6,7,8-Tetrahydrofolate:NAD+ oxidoreductase, EC 1.5.1.3
   NADH + H+ + Dihydrofolate ⇌ NAD + Tetrahydrofolate  (cytosol)
   Genes: mpn:MPN321 or miw:EER00_00670